Degradation of aromatic compounds - Anaplasma phagocytophilum HZ2
KEGG pathway apy01220
Organism: Anaplasma phagocytophilum HZ2 (Prokaryotes > Bacteria > Alphaproteobacteria > Anaplasma)
Projected from a reference pathway through KEGG orthologs, so not all of it need apply to this organism.
Class: Pathway map

[Reactions]
Phenol => 4-Hydroxybenzoate. 4-Hydroxybenzoate <=> Phenol + CO2 (R01238, EC 4.1.1.61). Catalysed by flavin prenyltransferase: YYU_03525.
